One subsystem of AGORA2 Streptococcus agalactiae LMG 15092, a genome-scale metabolic model of Streptococcus agalactiae LMG 15092, version 2.01: 13 reactions and 14 genes.

1. 3,4-Dihydroxy-2-butanone-4-phosphate synthase, EC 4.1.99.12
   D-ribulose 5-phosphate(2-) → 3,4-dihydroxy-2-butanone 4-phosphate + Formate + H+  (cytosol)
   Genes: 1154821.3.1103_6.peg

2. riboflavin synthase, EC 2.5.1.9
   4-(1-D-Ribitylamino)-5-aminouracil + 3,4-dihydroxy-2-butanone 4-phosphate → 6,7-Dimethyl-8-(1-D-ribityl)lumazine + 2 H2O + phosphate  (cytosol)
   Genes: 1154821.3.1104_8.peg

3. riboflavin synthase, EC 2.5.1.9
   2 6,7-Dimethyl-8-(1-D-ribityl)lumazine → 4-(1-D-Ribitylamino)-5-aminouracil + Riboflavin  (cytosol)
   Genes: 1154821.3.1102_10.peg

4. Riboflavin Kinase, EC 2.7.1.26
   ATP + Riboflavin → ADP + FMN + H+  (cytosol)
   Genes: 1154821.3.1583_19_17.peg

5. FMN Adenylyltransferase, EC 2.7.7.2
   ATP + FMN + H+ → FAD + Diphosphate  (cytosol)
   Genes: 1154821.3.1583_19_17.peg

6. FMN reductase, EC 1.5.1.29
   FMN + H+ + NADH → Reduced FMN + NAD+  (cytosol)
   Genes: QOR44_RS05405 or WP_000673645.1

7. diaminohydroxyphosphoribosylaminopryrimidine deaminase (25drapp), EC 3.5.4.26
   2,5-Diamino-6-(ribosylamino)-4-(3H)-pyrimidinone 5-phosphate + H2O + H+ → 5-Amino-6-(5-phosphoribosylamino)uracil + Ammonium  (cytosol)
   Genes: 1154821.3.1101_2_5.peg

8. 5-amino-6-(5-phosphoribosylamino)uracil reductase, EC 1.1.1.193
   5-Amino-6-(5-phosphoribosylamino)uracil + H+ + NADPH → 5-Amino-6-(5-phosphoribitylamino)uracil + NADP+  (cytosol)
   Genes: 1154821.3.1101_2_5.peg

9. pyrimidine phosphatase, EC 3.1.3.-
   5-Amino-6-(5-phosphoribitylamino)uracil + H2O → 4-(1-D-Ribitylamino)-5-aminouracil + phosphate  (cytosol)

10. GTP cyclohydrolase II, EC 3.5.4.25
   GTP + 3 H2O → 2,5-Diamino-6-hydroxy-4-(5-phosphoribosylamino)-pyrimidine + Formate + 2 H+ + Diphosphate  (cytosol)
   Genes: 1154821.3.1103_6.peg

11. diaminohydroxyphosphoribosylaminopyrimidine deaminase, EC 3.5.4.26
   2,5-Diamino-6-hydroxy-4-(5-phosphoribosylamino)-pyrimidine + H2O + H+ → 5-Amino-6-(5-phosphoribosylamino)uracil + Ammonium  (cytosol)
   Genes: SAG0088_RS116310 and SAG0088_RS116310

12. GTP diphosphokinase, EC 2.7.6.5
   ATP + GTP → AMP + Guanosine 3-diphosphate 5-triphosphate + H+  (cytosol)
   Genes: SAG0088_RS115535 or (WP_000449644.1 or SAG0088_RS112650 or WP_000061344.1 or SAG0088_RS113820)

13. 5-Nucleotidase (dTMP), EC 3.1.3.35, 3.1.3.5, 3.1.3.89
   H2O + NMN → phosphate + N-Ribosylnicotinamide  (cytosol)
   Genes: SAG0088_RS113800

Genes: 1154821.3.1101_2_5.peg, 1154821.3.1103_6.peg, SAG0088_RS116310, 1154821.3.1583_19_17.peg, QOR44_RS05405, WP_000673645.1, SAG0088_RS115535, WP_000449644.1, SAG0088_RS112650, WP_000061344.1, SAG0088_RS113820, SAG0088_RS113800, 1154821.3.1104_8.peg, 1154821.3.1102_10.peg

Subsystem: Vitamin B2 metabolism